Phenylpropanoid biosynthesis in Limosilactobacillus reuteri
Subsystem of Lactobacillus reuteri strain KLR2007 (Tjmoutinho/Lactobacillus), a genome-scale metabolic model of Limosilactobacillus reuteri. It holds 4 reactions and 1 gene.
The model file names no subsystems; reactions are grouped by the subsystem or pathway that their identifiers have in BiGG, VMH, KEGG or MetaCyc, so a group may be only a fragment of its pathway.

reaction | equation | compartment | EC | gene rule | PMID
sinapoyl aldehyde:NAD oxidoreductase | H2O + NAD + Sinapaldehyde <=> NADH + 2 H+ + Sinapate | cytosol | 1.2.1.68 | 1598_._298_._peg_._568 | -
sinapoyl aldehyde:NADP oxidoreductase | H2O + NADP + Sinapaldehyde <=> NADPH + 2 H+ + Sinapate | cytosol | 1.2.1.68 | 1598_._298_._peg_._568 | -
Coniferyl aldehyde:NAD oxidoreductase | H2O + NAD + Ferulaldehyde <=> NADH + 2 H+ + Ferulate | cytosol | 1.2.1.68 | 1598_._298_._peg_._568 | -
Coniferyl aldehyde:NADP oxidoreductase | H2O + NADP + Ferulaldehyde <=> NADPH + 2 H+ + Ferulate | cytosol | 1.2.1.68 | 1598_._298_._peg_._568 | -